One subsystem of mit1002_rast_omegga.mdl.all_sequential_gf_bio1 (wosnat/alteromonas_curation_feb2025), a genome-scale metabolic model of an organism or community that the file does not name: 5 reactions and 2 genes.
The model file names no subsystems; reactions are grouped by the subsystem or pathway that their identifiers have in BiGG, VMH, KEGG or MetaCyc, so a group may be only a fragment of its pathway.

1. Undecaprenyl-diphospho-N-acetylmuramoyl-(N-acetylglucosamine)-L-alanyl-gamma-D-glutamyl-L-lysyl-D-alanyl-D-alanine:ammonia ligase (ADP-forming), EC 6.3.5.-
   ATP + NH3 + Undecaprenyl-diphospho-N-acetylmuramoyl-(N-acetylglucosamine)-L-alanyl-gamma-D-glutamyl-L-lysyl-D-alanyl-D-alanine → ADP + Phosphate + H+ + Undecaprenyl-diphospho-N-acetylmuramoyl-(N-acetylglucosamine)-L-alanyl-D-isoglutaminyl-L-lysyl-D-alanyl-D-alanine  (cytosol)
   Genes: 3079_gene

2. Undecaprenyl-diphosphate phosphohydrolase, EC 3.6.1.27
   H2O + Bactoprenyl diphosphate → Phosphate + 2 H+ + Undecaprenylphosphate  (cytosol)
   Genes: 722_gene

3. UDP-N-acetylmuramoyl-L-alanyl-gamma-D-glutamyl-meso-2,6-diaminopimeloyl-D-alanyl-D-alanine:undecaprenyl-phosphate phospho-N-acetylmuramoyl-pentapeptide-transferase, EC 2.7.8.13
   UDP-N-acetylmuramoyl-L-alanyl-D-glutamyl-6-carboxy-L-lysyl-D-alanyl- D-alanine + Undecaprenylphosphate → UMP + Undecaprenyl-diphospho-N-acetylmuramoyl-L-alanyl-D-glutamyl-meso-2-6-diaminopimeloyl-D-alanyl-D-alanine  (cytosol)

4. UDP-N-acetyl-D-glucosamine:undecaprenyl-diphospho-N-acetylmuramoyl-L-alanyl-gamma-D-glutamyl-meso-2,6-diaminopimeloyl-D-alanyl-D-alanine 4-beta-N-acetylglucosaminlytransferase, EC 2.4.1.227
   Undecaprenyl-diphospho-N-acetylmuramoyl-L-alanyl-D-glutamyl-meso-2-6-diaminopimeloyl-D-alanyl-D-alanine + UDP-N-acetylglucosamine → UDP + Undecaprenyl-diphospho-N-acetylmuramoyl--N-acetylglucosamine-L-ala-D-glu-meso-2-6-diaminopimeloyl-D-ala-D-ala  (cytosol)

5. Undecaprenyl-diphospho-N-acetylmuramoyl-(N-acetylglucosamine)-, EC 6.3.1.2
   ATP + NH3 + Undecaprenyl-diphospho-N-acetylmuramoyl--N-acetylglucosamine-L-ala-D-glu-meso-2-6-diaminopimeloyl-D-ala-D-ala → ADP + Phosphate + H+ + Undecaprenyl-diphospho-N-acetylmuramoyl-(N-acetylglucosamine)-L-alanyl-D-glutaminyl-meso-2,6-diaminopimeloyl-D-alanyl-D-alanine  (cytosol)
   Genes: 3079_gene

Genes: 3079_gene, 722_gene

Subsystem: Peptidoglycan biosynthesis